N-glycan degradation in Campylobacter coli 2553
Subsystem of AGORA2 Campylobacter coli 2553, a genome-scale metabolic model of Campylobacter coli 2553, version 2.01. It holds 4 reactions and 4 genes.

- N4-(Acetyl-Beta-D-Glucosaminyl)Asparagine + H2O ⇌ N-acetyl-D-glucosamine + L-asparagine in the cytosol. 1-beta-Aspartyl-N-acetyl-D-glucosaminylamine L-asparaginohydrolase, encoded by FOC43_RS01325 [WP_002780181.1].
- CMP-N-acetyl-beta-neuraminate(2-) + alpha-N-acetylneuraminosyl-(2->3)-beta-D-galactosyl-(1->4)-beta-D-glucosylceramide(1-) ⇌ CMP + GD3 + H+ in the cytosol. CMP-N-acetylneuraminate:alpha-N-acetylneuraminyl-2,3-beta-D-galactoside alpha-2,8-N-acetylneuraminyltransferase, encoded by CCO106_RS05115.
- alpha-N-Acetylneuraminyl-2,3-beta-D-galactosyl-R + CMP-N-acetyl-beta-neuraminate(2-) ⇌ alpha-N-Acetylneuraminyl-2,8-alpha-N-acetylneuraminyl-2,3-beta-D- galactosyl-R + CMP + H+ in the cytosol. CMP-N-acetylneuraminate:alpha-N-acetylneuraminyl-2,3-beta-D-galactoside alpha-2,8-N-acetylneuraminyltransferase, encoded by CCO106_RS05115.
- D-Galactosyl-1,4-beta-D-glucosyl-R + UDP-D-galactose(2-) ⇌ D-Galactosyl-1,3-beta-D-galactosyl-1,4-beta-D-glucosyl-R + H+ + UDP in the cytosol. UDP-alpha-D-galactose:D-galactosyl-(1->4)-beta-D-glucosyl-R 3-beta-galactosyltransferase, encoded by CCO106_RS04465 or WP_002778080.1.

Genes: FOC43_RS01325, CCO106_RS05115, CCO106_RS04465, WP_002778080.1